GCF_001422865 (apachecolab/GEM-Generation-Pipeline): Riboflavin metabolism
Organism: an organism or community that the file does not name
3 reactions and 3 genes.
The model file names no subsystems; reactions are grouped by the subsystem or pathway that their identifiers have in BiGG, VMH, KEGG or MetaCyc, so a group may be only a fragment of its pathway.

reaction | equation | compartment | EC | gene rule | PMID
ACP1_FMN: Acid phosphatase (FMN) | FMN C17H19N4O9P + H2O -> Phosphate + Riboflavin C17H20N4O6 | cytosol | 3.1.3.102, 3.1.3.2 | WP_055962638.1 | -
GTPCII: GTP cyclohydrolase II | GTP + 3 H2O -> 2 5 Diamino 6 hydroxy 4 5 phosphoribosylamino pyrimidine + Formate + 2 H+ + Diphosphate | cytosol | - | WP_055970387.1 | -
DHPPDA: Diaminohydroxyphosphoribosylaminopyrimidine deaminase | 2 5 Diamino 6 hydroxy 4 5 phosphoribosylamino pyrimidine + H2O + H+ -> 5-Amino-6-(5'-phosphoribosylamino)uracil + Ammonium | cytosol | - | WP_056577579.1 | -

Genes: WP_055962638.1, WP_056577579.1, WP_055970387.1